One subsystem of Path2Models BMID000000141192, a genome-scale metabolic model of Lactobacillus casei (strain Zhang): 29 reactions and 43 genes.
The model assigns no subsystems; reactions are grouped by the KEGG pathway of their KEGG reaction, so a group may be only a fragment of its pathway. Arrows are two-way because the pipeline did not curate directions.

1. UDP-glucose 4-epimerase, EC 5.1.3.2
   UDP-D-glucose(2-) ⇌ UDP-alpha-D-galactose  (intracellular)
   Genes: LCAZH_0597 or LCAZH_1956

2. UDP-glucose:alpha-D-galactose-1-phosphate uridylyltransferase, EC 2.7.7.12
   alpha-D-galactose 1-phosphate(2-) + UDP-D-glucose(2-) ⇌ alpha-D-glucose 1-phosphate(2-) + UDP-alpha-D-galactose  (intracellular)
   Genes: LCAZH_0598

3. alpha-D-Glucose 1-phosphate 1,6-phosphomutase, EC 5.4.2.10, 5.4.2.2, 5.4.2.5, 5.4.2.6, 5.4.2.8
   alpha-D-glucose 6-phosphate(2-) ⇌ alpha-D-glucose 1-phosphate(2-)  (intracellular)
   Genes: LCAZH_0892

4. UTP:alpha-D-glucose-1-phosphate uridylyltransferase, EC 2.7.7.9
   H(+) + diphosphate(3-) + UDP-D-glucose(2-) ⇌ H(+) + UTP (3-) + alpha-D-glucose 1-phosphate(2-)  (intracellular)
   Genes: LCAZH_1073

5. ATP:alpha-D-glucose-1-phosphate adenylyltransferase, EC 2.7.7.27
   H(+) + ATP + alpha-D-glucose 1-phosphate(2-) ⇌ diphosphate(3-) + ADP-D-glucose  (intracellular)
   Genes: LCAZH_1977 or LCAZH_1978

6. UTP:N-acetyl-alpha-D-glucosamine-1-phosphate uridylyltransferase, EC 2.7.7.23
   H(+) + diphosphate(3-) + UDP-N-acetyl-alpha-D-glucosamine(2-) ⇌ H(+) + UTP (3-) + N-acetyl-alpha-D-glucosamine 1-phosphate(2-)  (intracellular)
   Genes: LCAZH_2550

7. Acetyl-CoA:D-glucosamine-1-phosphate N-acetyltransferase, EC 2.3.1.157
   H(+) + CoA + N-acetyl-alpha-D-glucosamine 1-phosphate(2-) ⇌ acetyl-CoA(4-) + alpha-D-glucosamine 1-phosphate(1-)  (intracellular)
   Genes: LCAZH_2550

8. acetyl-CoA:D-glucosamine-6-phosphate N-acetyltransferase, EC 2.3.1.4
   H(+) + CoA + N-acetyl-D-glucosamine 6-phosphate ⇌ acetyl-CoA(4-) + 2-ammonio-2-deoxy-D-glucopyranose 6-phosphate(1-)  (intracellular)
   Genes: LCAZH_0317 or LCAZH_1799

9. L-glutamine:D-fructose-6-phosphate isomerase (deaminating), EC 2.6.1.16
   L-glutamine zwitterion + beta-D-fructofuranose 6-phosphate(2-) ⇌ 2-ammonio-2-deoxy-D-glucopyranose 6-phosphate(1-) + L-glutamate  (intracellular)
   Genes: LCAZH_0973 or LCAZH_2574 or LCAZH_2896

10. D-glucosamine-6-phosphate aminohydrolase (ketol isomerizing), EC 3.5.99.6
   H2O + 2-ammonio-2-deoxy-D-glucopyranose 6-phosphate(1-) ⇌ NH4(+) + beta-D-fructofuranose 6-phosphate(2-)  (intracellular)
   Genes: LCAZH_2896 or LCAZH_2574 or LCAZH_0973

11. alpha-D-Glucose 6-phosphate ketol-isomerase, EC 5.3.1.9
   beta-D-fructofuranose 6-phosphate(2-) ⇌ alpha-D-glucose 6-phosphate(2-)  (intracellular)
   Genes: LCAZH_1110

12. Protein-N(pai)-phosphohistidine:sugar N(pai)-phosphotransferase, EC 2.7.1.69
   2 H(+) + alpha-D-glucose 6-phosphate(2-) + Protein histidine ⇌ D-glucopyranose + Protein N(pi)-phospho-L-histidine  (intracellular)
   Genes: LCAZH_2683 or LCAZH_2693

13. Protein-N(pai)-phosphohistidine:sugar N(pai)-phosphotransferase, EC 2.7.1.69
   2 H(+) + D-mannopyranose 6-phosphate(2-) + Protein histidine ⇌ D-mannopyranose + Protein N(pi)-phospho-L-histidine  (intracellular)
   Genes: LCAZH_0319 or LCAZH_0320 or LCAZH_0321 or LCAZH_0322 or LCAZH_0403 or LCAZH_0404 or LCAZH_0435 or LCAZH_0436 or LCAZH_0437 or LCAZH_0439 or LCAZH_2764 or LCAZH_2787 or LCAZH_2788 or LCAZH_2789 or LCAZH_2841 or LCAZH_2842 or LCAZH_2843

14. Protein-N(pai)-phosphohistidine:sugar N(pai)-phosphotransferase, EC 2.7.1.69
   2 H(+) + N-acetyl-beta-muramate 6-phosphate + Protein histidine ⇌ N-acetylmuramate + Protein N(pi)-phospho-L-histidine  (intracellular)
   Genes: LCAZH_2693

15. ATP:D-mannose 6-phosphotransferase, EC 2.7.1.1, 2.7.1.7
   H(+) + D-mannopyranose 6-phosphate(2-) + ADP ⇌ D-mannopyranose + ATP  (intracellular)
   Genes: LCAZH_0319 or LCAZH_0320 or LCAZH_0321 or LCAZH_0322 or LCAZH_0403 or LCAZH_0404 or LCAZH_0435 or LCAZH_0436 or LCAZH_0437 or LCAZH_0439 or LCAZH_2764 or LCAZH_2787 or LCAZH_2788 or LCAZH_2789 or LCAZH_2841 or LCAZH_2842 or LCAZH_2843

16. ATP:alpha-D-glucose 6-phosphotransferase, EC 2.7.1.1, 2.7.1.2
   H(+) + alpha-D-glucose 6-phosphate(2-) + ADP ⇌ ATP + alpha-D-glucose  (intracellular)
   Genes: LCAZH_1649

17. Polyphosphate:D-glucose 6-phosphotransferase, EC 2.7.1.63
   an oligophosphate + alpha-D-glucose ⇌ an oligophosphate + alpha-D-glucose 6-phosphate(2-)  (intracellular)
   Genes: LCAZH_1649

18. D-mannose-6-phosphate aldose-ketose-isomerase, EC 5.3.1.8
   beta-D-fructofuranose 6-phosphate(2-) ⇌ D-mannopyranose 6-phosphate(2-)  (intracellular)
   Genes: LCAZH_0312

19. N-Acetyl-D-glucosamine-6-phosphate amidohydrolase, EC 3.5.1.25
   H2O + N-acetyl-D-glucosamine 6-phosphate ⇌ acetate + 2-ammonio-2-deoxy-D-glucopyranose 6-phosphate(1-)  (intracellular)
   Genes: LCAZH_0317 or LCAZH_1799

20. D-Glucosamine 1-phosphate 1,6-phosphomutase, EC 5.4.2.10, 5.4.2.2
   alpha-D-glucosamine 1-phosphate(1-) ⇌ 2-ammonio-2-deoxy-D-glucopyranose 6-phosphate(1-)  (intracellular)
   Genes: LCAZH_0972

21. UTP:alpha-D-galactose-1-phosphate uridylyltransferase, EC 2.7.7.10
   H(+) + diphosphate(3-) + UDP-alpha-D-galactose ⇌ H(+) + UTP (3-) + alpha-D-galactose 1-phosphate(2-)  (intracellular)
   Genes: LCAZH_0598

22. ATP:D-galactose 1-phosphotransferase, EC 2.7.1.6
   H(+) + alpha-D-galactose 1-phosphate(2-) + ADP ⇌ ATP + D-galactopyranose  (intracellular)
   Genes: LCAZH_0596

23. UDP-N-acetyl-D-glucosamine 2-epimerase, EC 3.2.1.-, 3.2.1.183, 5.1.3.14
   H2O + UDP-N-acetyl-alpha-D-glucosamine(2-) ⇌ H(+) + UDP + N-acetyl-alpha-D-mannosamine  (intracellular)
   Genes: LCAZH_1951

24. UDP-N-acetyl-D-glucosamine 2-epimerase, EC 5.1.3.14
   UDP-N-acetyl-alpha-D-glucosamine(2-) ⇌ UDP-N-acetyl-alpha-D-mannosamine  (intracellular)
   Genes: LCAZH_1951

25. Phosphoenolpyruvate:UDP-N-acetyl-D-glucosamine 1-carboxyvinyl-transferase, EC 2.5.1.7
   UDP-N-acetyl-alpha-D-glucosamine(2-) + phosphoenolpyruvate ⇌ UDP-N-acetyl-3-O-(1-carboxylatovinyl)-alpha-D-glucosamine + phosphate  (intracellular)
   Genes: LCAZH_2535

26. UDP-N-acetylmuramate:NADP+ oxidoreductase, EC 1.1.1.158
   H(+) + NADH(2-) + UDP-N-acetyl-3-O-(1-carboxylatovinyl)-alpha-D-glucosamine ⇌ UDP-N-acetyl-alpha-D-muramate + NAD(+)  (intracellular)
   Genes: LCAZH_0952

27. UDP-N-acetylmuramate:NADP+ oxidoreductase, EC 1.1.1.158
   H(+) + UDP-N-acetyl-3-O-(1-carboxylatovinyl)-alpha-D-glucosamine + NADPH ⇌ NADP(+) + UDP-N-acetyl-alpha-D-muramate  (intracellular)
   Genes: LCAZH_0952

28. N-acetylmuramate 6-phosphate hydro-lyase (N-acetyl-D-glucosamine 6-phosphate forming), EC 4.2.1.126
   (R)-lactate + N-acetyl-D-glucosamine 6-phosphate ⇌ N-acetyl-beta-muramate 6-phosphate + H2O  (intracellular)
   Genes: LCAZH_0124 or LCAZH_2785

29. chitobiose N-acetylglucosaminohydrolase, EC 3.2.1.52
   N,N'-diacetylchitobiose + H2O ⇌ 2 N-acetyl-D-glucosamine  (intracellular)
   Genes: LCAZH_0311

Subsystem: Amino sugar and nucleotide sugar metabolism